Achromobacter xylosoxidans GCA_010815595.1 (cristalzucsd/Achromobacter_xylosoxidans): Cysteine Metabolism
Organism: Achromobacter xylosoxidans
13 reactions and 31 genes.
The model file names no subsystems; reactions are grouped by the subsystem or pathway that their identifiers have in BiGG, VMH, KEGG or MetaCyc, so a group may be only a fragment of its pathway.

reaction | equation | compartment | EC | gene rule | PMID
SERAT: Serine O-acetyltransferase | L-Serine + Acetyl-CoA <-> O-Acetyl-L-serine + CoA | cytoplasm | 2.3.1.30 | G_NEV06816__46__1 | -
CYSS: Cysteine synthase | Hydrogen sulfide + O-Acetyl-L-serine -> Acetate + H+ + L-Cysteine | cytoplasm | 2.5.1.47, 2.5.1.65 | G_NEV05245__46__1 | -
CYSDS: Cysteine Desulfhydrase | L-Cysteine + H2O -> Ammonium + Hydrogen sulfide + Pyruvate | cytoplasm | 4.4.1.28, 4.4.1.8, 4.4.1.1 | G_NEV07367__46__1 or G_NEV04334__46__1 or G_NEV06428__46__1 or G_NEV03575__46__1 | -
CYSTA: Cysteine transaminase | 2-Oxoglutarate + L-Cysteine -> L-Glutamate + Mercaptopyruvate | cytoplasm | 2.6.1.3, 2.6.1.1 | G_NEV09083__46__1 or G_NEV04686__46__1 or G_NEV08941__46__1 or G_NEV05610__46__1 or G_NEV04339__46__1 or G_NEV04339__46__1 or G_NEV06053__46__1 or G_NEV06881__46__1 or G_NEV08072__46__1 or G_NEV07238__46__1 or G_NEV07238__46__1 or G_NEV04776__46__1 or G_NEV03586__46__1 | -
MCPST: 3-mercaptopyruvate sulfurtransferase | Hydrogen cyanide + Mercaptopyruvate -> Thiocyanate + H+ + Pyruvate | cytoplasm | 2.8.1.2 | G_NEV06750__46__1 | -
AMPTASECG: Alanyl aminopeptidase (cys-gly) | Cys Gly + H2O -> L-Cysteine + Glycine | cytoplasm | 3.4.11.2, 3.4.13.18, 3.4.11.23, 3.4.11.1, 3.4.13.- | G_NEV04024__46__1 or G_NEV05378__46__1 or G_NEV05860__46__1 or G_NEV08571__46__1 | -
CYSDDS: D-cysteine desulfhydrase | D-Cysteine + H2O -> Ammonium + Hydrogen sulfide + Pyruvate | cytoplasm | 4.4.1.15 | G_NEV06131__46__1 | -
SADT2: Sulfate adenyltransferase | ATP + H2O + Sulfate + GTP -> Phosphate + GDP + Diphosphate + Adenosine 5'-phosphosulfate | cytoplasm | 2.7.7.4 | G_NEV05263__46__1 and G_NEV05264__46__1 | -
ADSK: Adenylyl-sulfate kinase | ATP + Adenosine 5'-phosphosulfate -> H+ + ADP + 3'-Phosphoadenylyl sulfate | cytoplasm | 2.7.1.25 | - | -
PAPSR: Phosphoadenylyl-sulfate reductase (thioredoxin) | 3'-Phosphoadenylyl sulfate + Reduced thioredoxin -> 2 H+ + Sulfite + Oxidized thioredoxin + Adenosine 3',5'-bisphosphate | cytoplasm | 1.8.4.8 | (G_NEV05262__46__1 and G_NEV06644__46__1) or G_NEV08541__46__1 | -
BPNT: 3',5'-bisphosphate nucleotidase | Adenosine 3',5'-bisphosphate + H2O -> Phosphate + AMP | cytoplasm | 3.1.3.7, 3.1.3.97 | - | -
SULR: Sulfite reductase (NADPH2) | 5 H+ + Sulfite + 3 NADPH -> Hydrogen sulfide + 3 NADP+ + 3 H2O | cytoplasm | 1.8.1.2 | G_NEV08040__46__1 | -
PAPSR2: Phosphoadenylyl-sulfate reductase (glutaredoxin) | Glutaredoxin (reduced) + 3'-Phosphoadenylyl sulfate -> 2 H+ + Sulfite + Adenosine 3',5'-bisphosphate + Glutaredoxin (oxidized) | cytoplasm | 1.8.4.8 | (G_NEV05262__46__1 and G_NEV03634__46__1) or (G_NEV03747__46__1 and G_NEV05262__46__1) | -

Genes: G_NEV07367__46__1, G_NEV04334__46__1, G_NEV06428__46__1, G_NEV03575__46__1, G_NEV06816__46__1, G_NEV05262__46__1, G_NEV06644__46__1, G_NEV08541__46__1, G_NEV08040__46__1, G_NEV04024__46__1, G_NEV05378__46__1, G_NEV05860__46__1, G_NEV08571__46__1, G_NEV06131__46__1, G_NEV09083__46__1, G_NEV04686__46__1, G_NEV08941__46__1, G_NEV05610__46__1, G_NEV04339__46__1, G_NEV06053__46__1, G_NEV06881__46__1, G_NEV08072__46__1, G_NEV07238__46__1, G_NEV04776__46__1, G_NEV03586__46__1, G_NEV05245__46__1, G_NEV06750__46__1, G_NEV03634__46__1, G_NEV03747__46__1, G_NEV05263__46__1, G_NEV05264__46__1